Tryptophan metabolism in Saccharomyces cerevisiae S288C
Subsystem of Model Exported from COBRA Toolbox (hongzhonglu/yeast_GEM_multi_omics_analysis), a genome-scale metabolic model of Saccharomyces cerevisiae S288C. It holds 11 reactions and 11 genes.

1. aldehyde dehydrogenase (indole-3-acetaldehyde, NADP)
   H2O + indol-3-ylacetaldehyde + NADP(+) => 2 H+ + indole-3-acetate + NADPH  (cytoplasm)
   Genes: ALD5 [YER073W] or ALD4 [YOR374W]

2. indole-3-pyruvate decarboxylase
   H+ + indole-3-pyruvate => carbon dioxide + indol-3-ylacetaldehyde  (cytoplasm)
   Genes: PDC6 [YGR087C] or PDC1 [YLR044C] or PDC5 [YLR134W]

3. aldehyde dehydrogenase (indole-3-acetaldehyde, NADP)
   H2O + indol-3-ylacetaldehyde + NADP(+) => 2 H+ + indole-3-acetate + NADPH  (cytoplasm)
   Genes: ALD6 [YPL061W]

4. L-tryptophan:oxygen 2,3-oxidoreductase (decyclizing)
   L-tryptophan + oxygen => N-formyl-L-kynurenine  (cytoplasm)
   Genes: BNA2 [YJR078W]

5. N-formyl-L-kynurenine amidohydrolase
   H2O + N-formyl-L-kynurenine => formate + H+ + L-kynurenine  (cytoplasm)
   Genes: BNA7 [YDR428C]

6. kynureninase
   H2O + L-kynurenine => anthranilate + H+ + L-alanine  (cytoplasm)
   Genes: BNA5 [YLR231C]

7. kynurenine 3-monooxygenase
   H+ + L-kynurenine + NADPH + oxygen => 3-hydroxy-L-kynurenine + H2O + NADP(+)  (cytoplasm)
   Genes: BNA4 [YBL098W]

8. 3-hydroxy-L-kynurenine hydrolase
   3-hydroxy-L-kynurenine + H2O => 3-hydroxyanthranilate + H+ + L-alanine  (cytoplasm)
   Genes: BNA5 [YLR231C]
   Note: model.S(601,40) curated (PR #222)

9. 3-hydroxyanthranilate 3,4-dioxygenase
   3-hydroxyanthranilate + oxygen => 2-amino-3-carboxymuconate-6-semialdehyde  (cytoplasm)
   Genes: BNA1 [YJR025C]
   Note: KEGG ID curated (PR #220) | model.S(601,42) curated (PR #222)

10. spontaneous 2-amino-3-carboxymuconate-6-semialdehyde to quinolinate
   2-amino-3-carboxymuconate-6-semialdehyde => H+ + H2O + quinolinate  (cytoplasm)
   Note: model.S(601,849) curated (PR #222)

11. spontaneous kynurenic acid to quinaldic acid
   2 H+ + NADPH + kynurenic acid => H2O + NADP(+) + quinaldic acid  (cytoplasm)
   Note: MetaNetX ID curated (PR #220) | KEGG ID curated (PR #220) | model.S(951,848) curated (PR #222) | model.S(955,848) curated (PR #222) | model.S(610,848) curated (PR #222) | model.S(601,848) curated (PR #222)